lane122s000525_bin.1.p (franciscozorrilla/soil_auxo): Arginine and proline metabolism
Organism: an organism or community that the file does not name
22 reactions and 17 genes.
The model file names no subsystems; reactions are grouped by the subsystem or pathway that their identifiers have in BiGG, VMH, KEGG or MetaCyc, so a group may be only a fragment of its pathway.

reaction | equation | compartment | EC | gene rule | PMID
ABUTD: Aminobutyraldehyde dehydrogenase | 4-Aminobutanal + H2O + NAD+ -> 4-Aminobutanoate + 2 H+ + NADH | cytosol | 1.2.1.-, 1.2.1.19, 1.2.1.3 | NODE_2_length_1021129_cov_171_744658_530 or NODE_4_length_385102_cov_158_134500_96 | -
ABTA: 4-aminobutyrate transaminase | 4-Aminobutanoate + 2-Oxoglutarate -> L-Glutamate + Succinic semialdehyde | cytosol | 2.6.1.19 | NODE_1_length_1426817_cov_212_160511_957 | -
ACGS: N-acetylglutamate synthase | Acetyl-CoA + L-Glutamate -> N-Acetyl-L-glutamate + CoA + H+ | cytosol | 2.3.1.1 | NODE_1_length_1426817_cov_212_160511_859 | -
ACGK: Acetylglutamate kinase | N-Acetyl-L-glutamate + ATP -> N-Acetyl-L-glutamyl 5-phosphate + ADP | cytosol | 2.7.2.8 | - | -
AGPR: N-acetyl-g-glutamyl-phosphate reductase | N-Acetyl-L-glutamate 5-semialdehyde + NADP+ + Phosphate <-> N-Acetyl-L-glutamyl 5-phosphate + H+ + NADPH | cytosol | 1.2.1.38 | - | -
ACOTA: Acetylornithine transaminase | N2-Acetyl-L-ornithine + 2-Oxoglutarate <-> N-Acetyl-L-glutamate 5-semialdehyde + L-Glutamate | cytosol | 2.6.1.11 | NODE_1_length_1426817_cov_212_160511_957 | -
GLU5K: Glutamate 5-kinase | ATP + L-Glutamate -> ADP + L-Glutamate 5-phosphate | cytosol | 2.7.2.11 | - | -
G5SD: Glutamate-5-semialdehyde dehydrogenase | L-Glutamate 5-phosphate + H+ + NADPH -> L-Glutamate 5-semialdehyde + NADP+ + Phosphate | cytosol | 1.2.1.41 | NODE_2_length_1021129_cov_171_744658_13 | -
G5SADs: L-glutamate 5-semialdehyde dehydratase (spontaneous) | L-Glutamate 5-semialdehyde -> 1-Pyrroline-5-carboxylate + H2O + H+ | cytosol | - | none (spontaneous) | -
P5CD: 1-pyrroline-5-carboxylate dehydrogenase | 1-Pyrroline-5-carboxylate + 2 H2O + NAD+ -> L-Glutamate + H+ + NADH | cytosol | 1.2.1.88, 1.5.1.12 | NODE_1_length_1426817_cov_212_160511_263 or NODE_1_length_1426817_cov_212_160511_985 | -
P5CRx: Pyrroline-5-carboxylate reductase(nadh) | 1-Pyrroline-5-carboxylate + 2 H+ + NADH -> NAD+ + L-Proline | cytosol | 1.5.1.2, 1.5.99.8 | NODE_1_length_1426817_cov_212_160511_144 | -
ORNCD: Ornithine cyclodeaminase | Ornithine <-> Ammonium + L-Proline | cytosol | 4.3.1.12 | NODE_1_length_1426817_cov_212_160511_992 | -
PROD2: Proline dehydrogenase | FAD + L-Proline -> 1-Pyrroline-5-carboxylate + FADH2 + H+ | cytosol | 1.5.-.-, 1.5.99.8 | NODE_1_length_1426817_cov_212_160511_263 or NODE_1_length_1426817_cov_212_160511_985 | -
SSALx: Succinate-semialdehyde dehydrogenase (NAD) | H2O + NAD+ + Succinic semialdehyde -> 2 H+ + NADH + Succinate | cytosol | 1.2.1.16, 1.2.1.24 | NODE_1_length_1426817_cov_212_160511_77 or NODE_3_length_408571_cov_202_722681_348 or NODE_8_length_82396_cov_215_063509_55 | -
SSALy: Succinate-semialdehyde dehydrogenase (NADP) | H2O + NADP+ + Succinic semialdehyde -> 2 H+ + NADPH + Succinate | cytosol | 1.2.1.16, 1.2.1.79 | NODE_1_length_1426817_cov_212_160511_77 or NODE_3_length_408571_cov_202_722681_348 or NODE_4_length_385102_cov_158_134500_96 or NODE_8_length_82396_cov_215_063509_55 | -
AMPTASEPG: Aminopeptidase (pro-gly) | H2O + L-Prolinylglycine -> Glycine + L-Proline | cytosol | - | NODE_1_length_1426817_cov_212_160511_269 or NODE_2_length_1021129_cov_171_744658_160 | -
ARGSS: Argininosuccinate synthase | L-Aspartate + ATP + L-Citrulline -> AMP + N(omega)-(L-Arginino)succinate + H+ + Diphosphate | cytosol | 6.3.4.5 | NODE_3_length_408571_cov_202_722681_195 | -
ARGSL: Argininosuccinate lyase | N(omega)-(L-Arginino)succinate <-> L-Arginine + Fumarate | cytosol | 4.3.2.1 | NODE_3_length_408571_cov_202_722681_195 | -
CBPS: Carbamoyl-phosphate synthase (glutamine-hydrolysing) | 2 ATP + L-Glutamine + H2O + Bicarbonate -> 2 ADP + Carbamoyl phosphate + L-Glutamate + 2 H+ + Phosphate | cytosol | 6.3.5.5 | NODE_1_length_1426817_cov_212_160511_1190 | -
HPROx: Trans-4-Hydroxy-L-proline:NAD+ 5-oxidoreductase Arginine and proline metabolism EC:1.5.1.2 | Trans 4 Hydroxy L proline + NAD+ <-> L 1 Pyrroline 3 hydroxy 5 carboxylate + 2 H+ + NADH | cytosol | 1.5.1.12, 1.5.1.2 | NODE_1_length_1426817_cov_212_160511_263 | -
PHCD: L-1-pyrroline-3-hydroxy-5-carboxylate dehydrogenase | L 1 Pyrroline 3 hydroxy 5 carboxylate + 2 H2O + NAD+ -> L erythro 4 Hydroxyglutamate + H+ + NADH | cytosol | 1.2.1.88, 1.5.1.12 | NODE_1_length_1426817_cov_212_160511_263 | -
EHGLAT: L erythro 4 Hydroxyglutamate2 oxoglutarate aminotransferase | 2-Oxoglutarate + L erythro 4 Hydroxyglutamate -> 4 Hydroxy 2 oxoglutarate + L-Glutamate | cytosol | 2.6.1.23 | NODE_8_length_82396_cov_215_063509_43 | -

Genes: NODE_1_length_1426817_cov_212_160511_957, NODE_2_length_1021129_cov_171_744658_530, NODE_4_length_385102_cov_158_134500_96, NODE_1_length_1426817_cov_212_160511_859, NODE_1_length_1426817_cov_212_160511_269, NODE_2_length_1021129_cov_171_744658_160, NODE_3_length_408571_cov_202_722681_195, NODE_1_length_1426817_cov_212_160511_1190, NODE_8_length_82396_cov_215_063509_43, NODE_2_length_1021129_cov_171_744658_13, NODE_1_length_1426817_cov_212_160511_263, NODE_1_length_1426817_cov_212_160511_992, NODE_1_length_1426817_cov_212_160511_985, NODE_1_length_1426817_cov_212_160511_144, NODE_1_length_1426817_cov_212_160511_77, NODE_3_length_408571_cov_202_722681_348, NODE_8_length_82396_cov_215_063509_55